AGORA2 Myroides odoratimimus CIP 101113: Reactions with no subsystem
Organism: Myroides odoratimimus CIP 101113
1 reaction.

- 0.0030965 10-Formyltetrahydrofolate + 0.0030965 2-Demethylmenaquinone 8 + 0.0030965 5-Methyltetrahydrofolate + 0.0030965 acyl carrier protein + 0.025011 Peptidoglycan polymer (n subunits) + 0.0030965 Adenosylcobalamin + 0.42793 L-alanine + 0.0030965 S-Adenosyl-L-methionine + 0.2467 L-arginine + 0.20083 L-asparagine + 0.20083 L-aspartate + 40.1102 ATP + 0.0030965 calcium(2+) + 0.0030965 Chloride + 0.010648 cardiolipin (tetraoctadecanoyl, n-C18:0) + 0.010648 cardiolipin (14-methyl-hexadecanoyl, anteiso-C17) + 0.010648 cardiolipin (15-methyl-hexadecanoyl, iso-C17) + 0.0030965 Coenzyme A + 0.0030965 Co2+ + 0.025011 core oligosaccharide lipid A + 0.084104 CTP + 0.0030965 Cu2+ + 0.076147 L-cysteine + 0.020926 dATP + 0.01112 dCTP + 0.01112 dGTP + DNA replication + 0.02504 dTDP-L-rhamnose + 0.020926 dTTP + 0.0030965 Flavin adenine dinucleotide oxidized + 0.0030965 Fe2+ + 0.0030965 Fe3+ + 0.21909 L-glutamine + 0.21909 L-glutamate + 0.50987 Glycine + 0.0030965 Reduced glutathione + 0.13541 GTP + 35.5403 Water + 0.079264 L-histidine + 0.2418 L-isoleucine + 0.0030965 potassium + 0.02504 KDO(2)-lipid IV(A) with laurate + 0.37539 L-leucine + 0.28544 L-lysine + 0.1278 L-methionine + 0.0030965 magnesium + 0.0030965 Mn2+ + 0.0030965 Menaquinone 8 + 0.0030965 Nicotinamide adenine dinucleotide + 0.0030965 Nicotinamide adenine dinucleotide phosphate + 0.010648 phosphatidylethanolamine (dioctadecanoyl, n-C18:0) + 0.010648 Phosphatidylethanolamine (14-methyl-hexadecanoyl, anteiso-C17) + 0.010648 Phosphatidylethanolamine (15-methyl-hexadecanoyl, iso-C17) + 0.010648 Phosphatidylglycerol (dioctadecanoyl, n-C18:0) + 0.010648 Phosphatidylglycerol (14-methyl-hexadecanoyl, anteiso-C17) + 0.010648 Phosphatidylglycerol (15-methyl-hexadecanoyl, iso-C17) + 0.15452 L-phenylalanine + 0.0030965 Protoheme + 0.18435 L-proline + Protein biosynthesis + 0.0030965 Putrescine + 0.0030965 Pyridoxal 5-phosphate + 0.0030965 Ubiquinone-8 + 0.0030965 Riboflavin + RNA transcription + 0.17946 L-serine + 0.0030965 Siroheme + 0.0030965 sulfate + 0.0030965 Spermidine + 0.0030965 5,6,7,8-Tetrahydrofolate + 0.0030965 Thiamine diphosphate + 0.21107 L-threonine + 0.047202 L-tryptophan + 0.12068 L-tyrosine + 0.025011 Undecaprenyl diphosphate + 0.090832 UTP + 0.35223 L-valine + 0.0030965 Zinc -> 0.025011 Peptidoglycan polymer (n-1 subunits) + 40 ADP + 0.0030965 apoprotein + Produced biomass + 0.0030965 Cobinamide + 0.0030965 5,6-Dimethylbenzimidazole + 40 proton + 39.9969 hydrogenphosphate + 0.48461 Diphosphate in the cytoplasm. bio1, no gene assigned.